One subsystem of AGORA2 Enterococcus faecium 7330446 2, a genome-scale metabolic model of Enterococcus faecium 7330446 2, version 2.01: 155 reactions and 172 genes.

reaction | equation | compartment | EC | gene rule | PMID
1,2 diacylglycerol transport (extracellular to cytoplasm, n-C18:0) | 1,2-Diacyl-sn-glycerol (dioctadecanoyl, n-C18:0) [extracellular space] -> 1,2-Diacyl-sn-glycerol (dioctadecanoyl, n-C18:0) [cytosol] | several | - | - | -
1,5-Diaminopentane (cadaverine) export | 1,5-Diaminopentane [cytosol] -> 1,5-Diaminopentane [extracellular space] | several | - | - | -
2-Oxobutanoate transport via proton symport, reversible | 2-Oxobutanoate [extracellular space] + H+ [extracellular space] <-> 2-Oxobutanoate [cytosol] + H+ [cytosol] | several | - | - | -
Acetaldehyde Reversible Transport | Acetaldehyde [extracellular space] <-> Acetaldehyde [cytosol] | several | - | - | -
N-acetylglucosamine transport via proton symport irreversible | N-acetyl-D-glucosamine [extracellular space] + H+ [extracellular space] -> N-acetyl-D-glucosamine [cytosol] + H+ [cytosol] | several | - | - | -
N-Acetyl-D-glucosamine transport via PEP:Pyr PTS | N-acetyl-D-glucosamine [extracellular space] + Phosphoenolpyruvate [cytosol] -> N-acetyl-D-glucosamine 6-phosphate(2-) [cytosol] + Pyruvate [cytosol] | several | 2.7.1.69 | SE7_RS14330 and unknown gene and (SE7_RS04005 or SE7_RS07735) and (SE7_RS04005 or SE7_RS07735) | -
R acetoin diffusion | (R)-Acetoin [extracellular space] <-> (R)-Acetoin [cytosol] | several | - | - | -
acetate transporter | Acetate [extracellular space] <-> Acetate [cytosol] | several | - | - | -
Adenosine Transport Cnt3 | Adenosine [extracellular space] + H+ [extracellular space] <-> Adenosine [cytosol] + H+ [cytosol] | several | - | - | -
Adenosylcobalamin transport via ABC system | Adenosylcobalamin [extracellular space] + ATP [cytosol] + H2O [cytosol] -> Adenosylcobalamin [cytosol] + ADP [cytosol] + H+ [cytosol] + phosphate [cytosol] | several | - | 1157420.3.1432_58.peg | -
L-alanyl-L-aspartate transport via ABC system | L-alanyl-L-aspartate [extracellular space] + ATP [cytosol] + H2O [cytosol] -> ADP [cytosol] + L-alanyl-L-aspartate [cytosol] + H+ [cytosol] + phosphate [cytosol] | several | - | (SE7_RS12410 or SE7_RS15610) or (SE7_RS15600 or SE7_RS12420) or (SE7_RS12405 or SE7_RS15605) or (SE7_RS15585 or SE7_RS12425) | -
L-alanyl-L-glutamine transport via ABC system | L-alanyl-L-glutamine [extracellular space] + ATP [cytosol] + H2O [cytosol] -> ADP [cytosol] + L-alanyl-L-glutamine [cytosol] + H+ [cytosol] + phosphate [cytosol] | several | - | (SE7_RS12410 or SE7_RS15610) or (SE7_RS12420 or SE7_RS15600) or (SE7_RS15605 or SE7_RS12405) or (SE7_RS15585 or SE7_RS12425) | -
L-alanyl-L-glutamate transport via ABC system | L-alanyl-L-glutamate [extracellular space] + ATP [cytosol] + H2O [cytosol] -> ADP [cytosol] + L-alanyl-L-glutamate [cytosol] + H+ [cytosol] + phosphate [cytosol] | several | - | (SE7_RS15610 or SE7_RS12410) or (SE7_RS12420 or SE7_RS15600) or (SE7_RS12405 or SE7_RS15605) or (SE7_RS12425 or SE7_RS15585) | -
L-alanylglycine transport via ABC system | L-alanylglycine [extracellular space] + ATP [cytosol] + H2O [cytosol] -> ADP [cytosol] + L-alanylglycine [cytosol] + H+ [cytosol] + phosphate [cytosol] | several | - | (SE7_RS15610 or SE7_RS12410) or (SE7_RS15600 or SE7_RS12420) or (SE7_RS15605 or SE7_RS12405) or (SE7_RS12425 or SE7_RS15585) | -
L-alanyl-L-histidine transport via ABC system | L-alanyl-L-histidine [extracellular space] + ATP [cytosol] + H2O [cytosol] -> ADP [cytosol] + L-alanyl-L-histidine [cytosol] + H+ [cytosol] + phosphate [cytosol] | several | - | (SE7_RS12410 or SE7_RS15610) or (SE7_RS12420 or SE7_RS15600) or (SE7_RS12405 or SE7_RS15605) or (SE7_RS12425 or SE7_RS15585) | -
L-alanyl-L-leucine transport via ABC system | L-alanyl-L-leucine [extracellular space] + ATP [cytosol] + H2O [cytosol] -> ADP [cytosol] + L-alanyl-L-leucine [cytosol] + H+ [cytosol] + phosphate [cytosol] | several | - | (SE7_RS12410 or SE7_RS15610) or (SE7_RS15600 or SE7_RS12420) or (SE7_RS15605 or SE7_RS12405) or (SE7_RS15585 or SE7_RS12425) | -
Transport of Alanine via Pat4 | L-alanine [extracellular space] <-> L-alanine [cytosol] | several | - | 1157420.3.160.peg or 1157420.3.2138.peg or 1157420.3.2431.peg | -
L-alanyl-L-threonine transport via ABC system | L-alanyl-L-threonine [extracellular space] + ATP [cytosol] + H2O [cytosol] -> ADP [cytosol] + L-alanyl-L-threonine [cytosol] + H+ [cytosol] + phosphate [cytosol] | several | - | (SE7_RS12410 or SE7_RS15610) or (SE7_RS12420 or SE7_RS15600) or (SE7_RS15605 or SE7_RS12405) or (SE7_RS12425 or SE7_RS15585) | -
arbutin transport via PEP:Pyr PTS | Arbutin [extracellular space] + Phosphoenolpyruvate [cytosol] -> Arbutin 6-phosphate [cytosol] + Pyruvate [cytosol] | several | - | SE7_RS14330 and SE7_RS08490 and SE7_RS08490 and SE7_RS08490 and unknown gene | -
L-arabinose transport via ABC system | L-arabinose [extracellular space] + ATP [cytosol] + H2O [cytosol] -> ADP [cytosol] + L-arabinose [cytosol] + H+ [cytosol] + phosphate [cytosol] | several | 3.6.3.17 | (SE7_RS03485 and SE7_RS03490 and SE7_RS03495) or SE7_RS15660 or SE7_RS06920 or SE7_RS06915 or SE7_RS06910 | -
L arginine transport in via proton symport | L-arginine [extracellular space] + H+ [extracellular space] -> L-arginine [cytosol] + H+ [cytosol] | several | - | - | -
Y+Lat2 Utilized Transport | L-arginine [extracellular space] + Ornithine [cytosol] <-> L-arginine [cytosol] + Ornithine [extracellular space] | several | - | 1157420.3.1751.peg or 1157420.3.2128.peg or 1157420.3.2229.peg | -
arsenobetaine transport in via ABC system | Arsenobetaine [extracellular space] + ATP [cytosol] + H2O [cytosol] -> ADP [cytosol] + Arsenobetaine [cytosol] + H+ [cytosol] + phosphate [cytosol] | several | - | SE7_RS15060 and SE7_RS15065 and SE7_RS15065 | -
Biotin transport via ABC system | ATP [cytosol] + Biotin [extracellular space] + H2O [cytosol] -> ADP [cytosol] + Biotin [cytosol] + H+ [cytosol] + phosphate [cytosol] | several | - | 1157420.3.138_16.peg | -
Calcium transport via proton antiport, irreversible | calcium(2+) [extracellular space] + H+ [cytosol] -> calcium(2+) [cytosol] + H+ [extracellular space] | several | - | - | -
cadmium transport out via ABC system | ATP [cytosol] + Cadmium [cytosol] + H2O [cytosol] -> ADP [cytosol] + Cadmium [extracellular space] + H+ [cytosol] + phosphate [cytosol] | several | 3.6.3.3, 3.6.3.46 | SE7_RS14470 or SE7_RS11280 or SE7_RS08190 or SE7_RS08160 or SE7_RS11330 or SE7_RS11270 or SE7_RS06765 or SE7_RS11315 | -
cadmium transport out via antiport, reversible | Cadmium [cytosol] + H+ [extracellular space] + potassium [extracellular space] <-> Cadmium [extracellular space] + H+ [cytosol] + potassium [cytosol] | several | - | SE7_RS14235 | -
potassium transport via uniport reversible (facilitated diffusion) | potassium [extracellular space] <-> potassium [cytosol] | several | - | - | -
potassium proton antiporter irreversible | H+ [extracellular space] + potassium [cytosol] -> H+ [cytosol] + potassium [extracellular space] | several | - | (SE7_RS15425 or SE7_RS08935) or SE7_RS14215 | -
Zinc transport out via antiport | H+ [extracellular space] + potassium [extracellular space] + Zinc [cytosol] <-> H+ [cytosol] + potassium [cytosol] + Zinc [extracellular space] | several | - | SE7_RS14235 | -
zinc transport via ABC system | ATP [cytosol] + H2O [cytosol] + Zinc [extracellular space] -> ADP [cytosol] + H+ [cytosol] + phosphate [cytosol] + Zinc [cytosol] | several | 3.6.3.5 | SE7_RS04205 and SE7_RS04210 and SE7_RS04200 | -
cellobiose transport via PEPPyr PTS | cellobiose [extracellular space] + Phosphoenolpyruvate [cytosol] -> 6-Phospho-beta-D-glucosyl-(1,4)-D-glucose [cytosol] + Pyruvate [cytosol] | several | - | ((SE7_RS07670 or SE7_RS07720 or SE7_RS15185 or SE7_RS14000 or SE7_RS03460 or SE7_RS10880 or SE7_RS10860) and (SE7_RS10865 or SE7_RS13995 or SE7_RS03450)) or (SE7_RS03440 or SE7_RS13990 or SE7_RS08680 or SE7_RS10870) | -
L-cysteinylglycine transport via ABC system | ATP [cytosol] + L-cysteinylglycine [extracellular space] + H2O [cytosol] -> ADP [cytosol] + L-cysteinylglycine [cytosol] + H+ [cytosol] + phosphate [cytosol] | several | - | (SE7_RS12410 or SE7_RS15610) or (SE7_RS15600 or SE7_RS12420) or (SE7_RS12405 or SE7_RS15605) or (SE7_RS15585 or SE7_RS12425) | -
choline transport via ABC system | ATP [cytosol] + Choline [extracellular space] + H2O [cytosol] -> ADP [cytosol] + Choline [cytosol] + H+ [cytosol] + phosphate [cytosol] | several | - | SE7_RS12850 and SE7_RS12835 and SE7_RS12845 and SE7_RS12840 | -
choline transport via proton symport, reversible | Choline [extracellular space] + H+ [extracellular space] <-> Choline [cytosol] + H+ [cytosol] | several | - | SE7_RS15435 | -
Choline ABC transport | ATP [cytosol] + Choline sulfate [extracellular space] + H2O [cytosol] -> ADP [cytosol] + Choline sulfate [cytosol] + H+ [cytosol] + phosphate [cytosol] | several | - | SE7_RS12850 and SE7_RS12835 and SE7_RS12845 and SE7_RS12840 | -
CO2 Transporter via Diffusion | CO2 [extracellular space] <-> CO2 [cytosol] | several | - | - | -
cobalt transport in/out via permease (no H+) | Co2+ [cytosol] <-> Co2+ [extracellular space] | several | - | SE7_RS13870 | -
L-carnitine transport via ABC system | ATP [cytosol] + L-Carnitine [extracellular space] + H2O [cytosol] -> ADP [cytosol] + L-Carnitine [cytosol] + H+ [cytosol] + phosphate [cytosol] | several | - | SE7_RS12850 and SE7_RS12845 and SE7_RS12840 and SE7_RS12835 | -
Crotono-betaine ABC transport | ATP [cytosol] + crotonobetaine [extracellular space] + H2O [cytosol] -> ADP [cytosol] + crotonobetaine [cytosol] + H+ [cytosol] + phosphate [cytosol] | several | - | SE7_RS15065 and SE7_RS15060 and SE7_RS15065 | -
D-Alanine Transport via Proton Symport | D-alanine [extracellular space] + H+ [extracellular space] <-> D-alanine [cytosol] + H+ [cytosol] | several | - | (SE7_RS12650 or SE7_RS10795) or (unknown gene and (SE7_RS12650 or SE7_RS10795)) | -
Gemcitabine (2,2-difluorodeoxycytidine) Purine nucleoside ABC transporter | ATP [cytosol] + Gemcitabine [extracellular space] + H2O [cytosol] -> ADP [cytosol] + Gemcitabine [cytosol] + H+ [cytosol] + phosphate [cytosol] | several | - | - | -
2,2-Difluorodeoxyuridine export | 2,2-Difluorodeoxyuridine [cytosol] -> 2,2-Difluorodeoxyuridine [extracellular space] | several | - | - | -
L-Dopa/Dopamine antiport | L-dopa [extracellular space] + Dopamine [cytosol] <-> L-dopa [cytosol] + Dopamine [extracellular space] | several | - | 1157420.3.2365.peg or 1157420.3.2432.peg | -
L-Dopa/Dopamine antiport via Na+ and proton | L-dopa [extracellular space] + Dopamine [cytosol] + H+ [cytosol] + Sodium [extracellular space] <-> L-dopa [cytosol] + Dopamine [extracellular space] + H+ [extracellular space] + Sodium [cytosol] | several | - | 1157420.3.2364.peg | -
Deoxyribose transport via ABC system | ATP [cytosol] + 2-deoxy-D-ribose [extracellular space] + H2O [cytosol] -> ADP [cytosol] + 2-deoxy-D-ribose [cytosol] + H+ [cytosol] + phosphate [cytosol] | several | - | unknown gene and SE7_RS10310 and unknown genes | -
d_Serine transport via proton symport | H+ [extracellular space] + D-serine [extracellular space] <-> H+ [cytosol] + D-serine [cytosol] | several | - | SE7_RS12650 or SE7_RS10795 | -
D-Lactate Transport via Proton Symport | H+ [extracellular space] + D-lactate [extracellular space] <-> H+ [cytosol] + D-lactate [cytosol] | several | - | - | -
ethanol reversible transport via proton symport | Ethanol [extracellular space] + H+ [extracellular space] <-> Ethanol [cytosol] + H+ [cytosol] | several | - | - | -
iron (II) transport via ABC system | ATP [cytosol] + Fe2+ [extracellular space] + H2O [cytosol] -> ADP [cytosol] + Fe2+ [cytosol] + H+ [cytosol] + phosphate [cytosol] | several | - | SE7_RS15045 | -
iron (III) transport via ABC system | ATP [cytosol] + Fe3+ [extracellular space] + H2O [cytosol] -> ADP [cytosol] + Fe3+ [cytosol] + H+ [cytosol] + phosphate [cytosol] | several | 3.6.3.30 | - | -
Ferrichrome transport via ABC module | ATP [cytosol] + Ferrichrome [extracellular space] + H2O [cytosol] -> ADP [cytosol] + Ferrichrome [cytosol] + H+ [cytosol] + phosphate [cytosol] | several | - | SE7_RS12470 and SE7_RS12475 and SE7_RS12460 | -
formate transport in via proton symport | Formate [extracellular space] + H+ [extracellular space] <-> Formate [cytosol] + H+ [cytosol] | several | - | SE7_RS12560 | -
D-fructose transport via PEP:Pyr PTS | D-Fructose [extracellular space] + Phosphoenolpyruvate [cytosol] -> D-Fructose 1-phosphate [cytosol] + Pyruvate [cytosol] | several | - | unknown gene and (SE7_RS13260 or SE7_RS05060) and (SE7_RS05060 or SE7_RS13260 or SE7_RS13255) and (SE7_RS05060 or SE7_RS13260) and SE7_RS14330 | -
Transport of D-Fructose via Uniport | D-Fructose [extracellular space] <-> D-Fructose [cytosol] | several | - | - | -
Galactitol transport via PEP:Pyr PTS | galactitol [extracellular space] + Phosphoenolpyruvate [cytosol] -> Galactitol 1-phosphate [cytosol] + Pyruvate [cytosol] | several | - | unknown genes and SE7_RS14330 and unknown genes | -
D-galactose transport via ABC system | ATP [cytosol] + D-Galactose [extracellular space] + H2O [cytosol] -> ADP [cytosol] + D-Galactose [cytosol] + H+ [cytosol] + phosphate [cytosol] | several | 3.6.3.17 | - | -
Galactose Transport (Uniport) | D-Galactose [extracellular space] <-> D-Galactose [cytosol] | several | - | - | -
D-glucosamine transport via PEP:Pyr PTS | D-Glucosamine [extracellular space] + Phosphoenolpyruvate [cytosol] -> D-Glucosamine 6-phosphate [cytosol] + Pyruvate [cytosol] | several | - | unknown gene and SE7_RS14330 | -
gbbtn[c] ABC transport | ATP [cytosol] + gamma-butyrobetaine [extracellular space] + H2O [cytosol] -> ADP [cytosol] + gamma-butyrobetaine [cytosol] + H+ [cytosol] + phosphate [cytosol] | several | - | SE7_RS15065 and SE7_RS15060 and SE7_RS15065 | -
D-glucose transport via ABC system | ATP [cytosol] + D-glucose [extracellular space] + H2O [cytosol] -> ADP [cytosol] + D-glucose [cytosol] + H+ [cytosol] + phosphate [cytosol] | several | 3.6.3.17 | (SE7_RS03490 and SE7_RS03495 and SE7_RS03485) or SE7_RS15660 | -
D-glucose transport via PEP:Pyr PTS | D-glucose [extracellular space] + Phosphoenolpyruvate [cytosol] -> D-Glucose 6-phosphate [cytosol] + Pyruvate [cytosol] | several | - | (SE7_RS14330 and unknown genes or (SE7_RS10465 and SE7_RS10465) | -
L-glutamine transport via ABC system | ATP [cytosol] + L-glutamine [extracellular space] + H2O [cytosol] -> ADP [cytosol] + L-glutamine [cytosol] + H+ [cytosol] + phosphate [cytosol] | several | 3.6.3.21 | SE7_RS06595 and unknown gene and SE7_RS04915 | -
4-aminobutyrate/glutamate antiport | 4-Aminobutanoate [cytosol] + L-glutamate [extracellular space] <-> 4-Aminobutanoate [extracellular space] + L-glutamate [cytosol] | several | - | SE7_RS05750 or SE7_RS11015 | -
Glycyl-L-asparagine transport via ABC system | ATP [cytosol] + Glycyl-L-asparagine [extracellular space] + H2O [cytosol] -> ADP [cytosol] + Glycyl-L-asparagine [cytosol] + H+ [cytosol] + phosphate [cytosol] | several | - | (SE7_RS15610 or SE7_RS12410) or (SE7_RS15600 or SE7_RS12420) or (SE7_RS15605 or SE7_RS12405) or (SE7_RS15585 or SE7_RS12425) | -
Glycyl-L-aspartate transport via ABC system | ATP [cytosol] + Glycyl-L-aspartate [extracellular space] + H2O [cytosol] -> ADP [cytosol] + Glycyl-L-aspartate [cytosol] + H+ [cytosol] + phosphate [cytosol] | several | - | (SE7_RS15610 or SE7_RS12410) or (SE7_RS12420 or SE7_RS15600) or (SE7_RS15605 or SE7_RS12405) or (SE7_RS12425 or SE7_RS15585) | -
Glycine betaine transport via ABC system | ATP [cytosol] + glycine betaine [extracellular space] + H2O [cytosol] -> ADP [cytosol] + glycine betaine [cytosol] + H+ [cytosol] + phosphate [cytosol] | several | - | (SE7_RS15065 and SE7_RS15060 and SE7_RS15065) or SE7_RS07185 or SE7_RS07190 or SE7_RS15060 | -
Gly-Cys ABC transporter | ATP [cytosol] + Gly-Cys [extracellular space] + H2O [cytosol] -> ADP [cytosol] + Gly-Cys [cytosol] + H+ [cytosol] + phosphate [cytosol] | several | - | (SE7_RS12410 or SE7_RS15610) or (SE7_RS15600 or SE7_RS12420) or (SE7_RS15605 or SE7_RS12405) or (SE7_RS12425 or SE7_RS15585) | -
Glycerol Transport via Channel | Glycerol [cytosol] <-> Glycerol [extracellular space] | several | - | SE7_RS10610 or SE7_RS12515 | -
Glycyl-L-glutamine transport via ABC system | ATP [cytosol] + Glycyl-L-glutamine [extracellular space] + H2O [cytosol] -> ADP [cytosol] + Glycyl-L-glutamine [cytosol] + H+ [cytosol] + phosphate [cytosol] | several | - | (SE7_RS12410 or SE7_RS15610) or (SE7_RS15600 or SE7_RS12420) or (SE7_RS15605 or SE7_RS12405) or (SE7_RS15585 or SE7_RS12425) | -
Glycyl-L-glutamate transport via ABC system | ATP [cytosol] + Glycyl-L-glutamate [extracellular space] + H2O [cytosol] -> ADP [cytosol] + Glycyl-L-glutamate [cytosol] + H+ [cytosol] + phosphate [cytosol] | several | - | (SE7_RS12410 or SE7_RS15610) or (SE7_RS15600 or SE7_RS12420) or (SE7_RS12405 or SE7_RS15605) or (SE7_RS15585 or SE7_RS12425) | -
Transport of Glycylleucine by the Apical Pept1 Amino Acid Transporters | Glycylleucine [extracellular space] + H+ [extracellular space] -> Glycylleucine [cytosol] + H+ [cytosol] | several | - | (SE7_RS12410 or SE7_RS15610) or (SE7_RS12420 or SE7_RS15600) or (SE7_RS15605 or SE7_RS12405) or (SE7_RS12425 or SE7_RS15585) | -
Glycyl-L-methionine transport via ABC system | ATP [cytosol] + Glycyl-L-methionine [extracellular space] + H2O [cytosol] -> ADP [cytosol] + Glycyl-L-methionine [cytosol] + H+ [cytosol] + phosphate [cytosol] | several | - | (SE7_RS12410 or SE7_RS15610) or (SE7_RS15600 or SE7_RS12420) or (SE7_RS12405 or SE7_RS15605) or (SE7_RS12425 or SE7_RS15585) | -
Glycyl-L-phenylalanine transport via ABC system | ATP [cytosol] + Glycylphenylalanine [extracellular space] + H2O [cytosol] -> ADP [cytosol] + Glycylphenylalanine [cytosol] + H+ [cytosol] + phosphate [cytosol] | several | - | (SE7_RS12410 or SE7_RS15610) or (SE7_RS12420 or SE7_RS15600) or (SE7_RS12405 or SE7_RS15605) or (SE7_RS12425 or SE7_RS15585) | -
Glycyl-L-proline transport via ABC system | ATP [cytosol] + Glycylproline [extracellular space] + H2O [cytosol] -> ADP [cytosol] + Glycylproline [cytosol] + H+ [cytosol] + phosphate [cytosol] | several | - | (SE7_RS15610 or SE7_RS12410) or (SE7_RS12420 or SE7_RS15600) or (SE7_RS12405 or SE7_RS15605) or (SE7_RS15585 or SE7_RS12425) | -
Glycyl-L-tyrosine transport via ABC system | ATP [cytosol] + Glycyl-L-tyrosine [extracellular space] + H2O [cytosol] -> ADP [cytosol] + Glycyl-L-tyrosine [cytosol] + H+ [cytosol] + phosphate [cytosol] | several | - | (SE7_RS15610 or SE7_RS12410) or (SE7_RS15600 or SE7_RS12420) or (SE7_RS12405 or SE7_RS15605) or (SE7_RS12425 or SE7_RS15585) | -
Glycine Reversible Transport via Proton Symport | Glycine [extracellular space] + H+ [extracellular space] <-> Glycine [cytosol] + H+ [cytosol] | several | - | 1157420.3.160_7.peg or 1157420.3.2138_7.peg or 1157420.3.2431_7.peg | -
H2O Transport via Diffusion | H2O [extracellular space] <-> H2O [cytosol] | several | - | - | -
Heme transport via ABC system | ATP [cytosol] + H2O [cytosol] + Protoheme [extracellular space] -> ADP [cytosol] + H+ [cytosol] + Protoheme [cytosol] + phosphate [cytosol] | several | 3.6.3.41 | - | -
Mercury (Hg+2) ABC transporter | ATP [cytosol] + H2O [cytosol] + Hg2+ [cytosol] -> ADP [cytosol] + H+ [cytosol] + Hg2+ [extracellular space] + phosphate [cytosol] | several | - | SE7_RS11270 or SE7_RS11315 or SE7_RS06765 or SE7_RS08190 or SE7_RS14470 or SE7_RS11280 or SE7_RS11330 or SE7_RS08160 | -
Transport of L-Histidine by Y+ Transporter | L-histidine [cytosol] <-> L-histidine [extracellular space] | several | - | 1157420.3.2280_16.peg | -
Hydroxymethylpyrimidine transport via ABC | 4-Amino-5-hydroxymethyl-2-methylpyrimidine [extracellular space] + ATP [cytosol] + H2O [cytosol] -> 4-Amino-5-hydroxymethyl-2-methylpyrimidine [cytosol] + ADP [cytosol] + H+ [cytosol] + phosphate [cytosol] | several | - | 1157420.3.1443.peg | -
Hypoxanthine Transport | Hypoxanthine [extracellular space] <-> Hypoxanthine [cytosol] | several | - | SE7_RS10655 or SE7_RS14500 or SE7_RS16000 | -
L-isoleucine reversible transport via proton symport | H+ [extracellular space] + L-isoleucine [extracellular space] <-> H+ [cytosol] + L-isoleucine [cytosol] | several | - | SE7_RS12640 or SE7_RS08435 | -
Transport of L-Isoleucine  via Sodium Symport | L-isoleucine [extracellular space] + Sodium [extracellular space] -> L-isoleucine [cytosol] + Sodium [cytosol] | several | - | 1157420.3.158_27.peg | -
Lactulose transport via proton symport | H+ [extracellular space] + Lactulose [extracellular space] <-> H+ [cytosol] + Lactulose [cytosol] | several | - | - | -
lactose transport via ABC system (import) | ATP [cytosol] + H2O [cytosol] + Lactose [extracellular space] -> ADP [cytosol] + H+ [cytosol] + Lactose [cytosol] + phosphate [cytosol] | several | - | - | -
L-leucine reversible transport via proton symport | H+ [extracellular space] + L-leucine [extracellular space] <-> H+ [cytosol] + L-leucine [cytosol] | several | - | SE7_RS08435 or SE7_RS12640 | -
Transport of L-Leucine via Sodium Symport | L-leucine [extracellular space] + Sodium [extracellular space] -> L-leucine [cytosol] + Sodium [cytosol] | several | - | 1157420.3.158_27.peg | -
L-lysine reversible transport via proton symport | H+ [extracellular space] + L-lysine [extracellular space] <-> H+ [cytosol] + L-lysine [cytosol] | several | - | 1157420.3.161_28.peg or 1157420.3.162_23_24.peg or 1157420.3.162_23_24.peg | -
L-Lactate Reversible Transport via Proton Symport | H+ [extracellular space] + L-lactate [extracellular space] <-> H+ [cytosol] + L-lactate [cytosol] | several | - | - | -
maltohexaose transport via ABC system | ATP [cytosol] + H2O [cytosol] + Maltohexaose [extracellular space] -> ADP [cytosol] + H+ [cytosol] + Maltohexaose [cytosol] + phosphate [cytosol] | several | - | (SE7_RS05905 or SE7_RS16240 or SE7_RS16235) or (SE7_RS05910 or SE7_RS15255) or SE7_RS05900 | -
Maltotriose transport via ABC system | ATP [cytosol] + H2O [cytosol] + maltotriose [extracellular space] -> ADP [cytosol] + H+ [cytosol] + maltotriose [cytosol] + phosphate [cytosol] | several | 3.6.3 | unknown gene and (SE7_RS16235 or SE7_RS16240 or SE7_RS05905) and (SE7_RS05910 or SE7_RS15255) and SE7_RS05900 | -
maltose transport via ABC system | ATP [cytosol] + H2O [cytosol] + Maltose [extracellular space] -> ADP [cytosol] + H+ [cytosol] + Maltose [cytosol] + phosphate [cytosol] | several | 3.6.3.19 | (SE7_RS03485 and SE7_RS03490 and SE7_RS03495) or SE7_RS15660 or (SE7_RS05900 and (SE7_RS16240 or SE7_RS05905 or SE7_RS16235) and (SE7_RS05910 or SE7_RS15255)) | -
maltose transport via PEP:Pyr PTS | Maltose [extracellular space] + Phosphoenolpyruvate [cytosol] -> Maltose 6-phosphate [cytosol] + Pyruvate [cytosol] | several | - | SE7_RS10465 and SE7_RS14330 and SE7_RS10465 and unknown gene | -
mannotriose transport via ABC transporter | ATP [cytosol] + H2O [cytosol] + mannotriose (beta-1,4) [extracellular space] -> ADP [cytosol] + H+ [cytosol] + mannotriose (beta-1,4) [cytosol] + phosphate [cytosol] | several | - | - | -
mannose transport via ABC transporter | ATP [cytosol] + H2O [cytosol] + D-Mannose [extracellular space] -> ADP [cytosol] + H+ [cytosol] + D-Mannose [cytosol] + phosphate [cytosol] | several | - | - | -
D-mannose transport via PEP:Pyr PTS | D-Mannose [extracellular space] + Phosphoenolpyruvate [cytosol] -> D-Mannose 6-phosphate [cytosol] + Pyruvate [cytosol] | several | - | (SE7_RS15710 or SE7_RS13800) or ((SE7_RS13795 or SE7_RS15705) and (SE7_RS13785 or SE7_RS13790 or SE7_RS15700) and SE7_RS14330 and unknown gene and (SE7_RS15695 or SE7_RS13790)) | -
L-methionyl-L-alanine transport via ABC system | ATP [cytosol] + H2O [cytosol] + L-methionyl-L-alanine [extracellular space] -> ADP [cytosol] + H+ [cytosol] + L-methionyl-L-alanine [cytosol] + phosphate [cytosol] | several | - | (SE7_RS15610 or SE7_RS12410) or (SE7_RS15600 or SE7_RS12420) or (SE7_RS12405 or SE7_RS15605) or (SE7_RS12425 or SE7_RS15585) | -
D-methionine transport via ABC system | ATP [cytosol] + H2O [cytosol] + D-Methionine [extracellular space] -> ADP [cytosol] + H+ [cytosol] + D-Methionine [cytosol] + phosphate [cytosol] | several | - | (SE7_RS09450 or SE7_RS09755) and (SE7_RS09760 or SE7_RS09455) and unknown gene | -
L-methionine S-oxide transport via ABC system | ATP [cytosol] + H2O [cytosol] + L-Methionine Sulfoxide [extracellular space] -> ADP [cytosol] + H+ [cytosol] + L-Methionine Sulfoxide [cytosol] + phosphate [cytosol] | several | - | (SE7_RS09755 or SE7_RS09450) and (SE7_RS09760 or SE7_RS09455) and unknown gene | -
L-methionine R-oxide transport via ABC system | ATP [cytosol] + H2O [cytosol] + L-methionine-R-sulfoxide [extracellular space] -> ADP [cytosol] + H+ [cytosol] + L-methionine-R-sulfoxide [cytosol] + phosphate [cytosol] | several | - | unknown gene and (SE7_RS09755 or SE7_RS09450) and (SE7_RS09455 or SE7_RS09760) | -
L-methionine transport via ABC system | ATP [cytosol] + H2O [cytosol] + L-methionine [extracellular space] -> ADP [cytosol] + H+ [cytosol] + L-methionine [cytosol] + phosphate [cytosol] | several | - | 1157420.3.2143_25.peg or 1157420.3.2144_24.peg or 1157420.3.2145_23.peg or 1157420.3.2211_25.peg or 1157420.3.2212_24.peg or 1157420.3.2213_23.peg or 1157420.3.924_23.peg | -
Menaquinone Secretion/ Uptake (Menaquinone 8) | Menaquinone 8 [cytosol] <-> Menaquinone 8 [extracellular space] | several | - | - | -
mannitol transport via PEP:Pyr PTS | D-Mannitol [extracellular space] + Phosphoenolpyruvate [cytosol] -> D-Mannitol 1-phosphate [cytosol] + Pyruvate [cytosol] | several | - | unknown gene and (SE7_RS15400 or SE7_RS15375) and (SE7_RS10715 or SE7_RS15385 or SE7_RS15405) and SE7_RS14330 and (SE7_RS15400 or SE7_RS15375) | -
manganese transport via ABC system | ATP [cytosol] + H2O [cytosol] + Mn2+ [extracellular space] -> ADP [cytosol] + H+ [cytosol] + Mn2+ [cytosol] + phosphate [cytosol] | several | 3.6.3.35 | unknown gene and SE7_RS10070 and SE7_RS10060 and SE7_RS10065 | -
manganese transport in via proton symport | H+ [extracellular space] + Mn2+ [extracellular space] -> H+ [cytosol] + Mn2+ [cytosol] | several | - | SE7_RS08515 | -
Menaquinone 7 secretion | Menaquinone 7 [cytosol] -> Menaquinone 7 [extracellular space] | several | - | - | -
Nicotinic acid transport in via ABC transporter | ATP [cytosol] + H2O [cytosol] + Nicotinate [extracellular space] -> ADP [cytosol] + H+ [cytosol] + Nicotinate [cytosol] + phosphate [cytosol] | several | - | 1157420.3.786.peg | -
Sodium Proton Antiporter (H:Na Is 1:1) | H+ [extracellular space] + Sodium [cytosol] <-> H+ [cytosol] + Sodium [extracellular space] | several | - | (SE7_RS07395 or SE7_RS05810) or (unknown gene and (SE7_RS07395 or SE7_RS05810)) | -
Transport of Ammonium ion | Ammonium [extracellular space] <-> Ammonium [cytosol] | several | 3.2.1.18 | - | -
O2 transport in via diffusion | O2 [extracellular space] -> O2 [cytosol] | several | - | - | -
Lead (Pb+2) ABC transporter | ATP [cytosol] + H2O [cytosol] + Lead [cytosol] -> ADP [cytosol] + H+ [cytosol] + Lead [extracellular space] + phosphate [cytosol] | several | - | SE7_RS11270 or SE7_RS11315 or SE7_RS06765 or SE7_RS08190 or SE7_RS11280 or SE7_RS14470 or SE7_RS11330 or SE7_RS08160 | -
phosphate transport via ABC system | ATP [cytosol] + H2O [cytosol] + phosphate [extracellular space] -> ADP [cytosol] + H+ [cytosol] + 2 phosphate [cytosol] | several | 3.6.3.27 | SE7_RS08630 and SE7_RS08625 and (SE7_RS08620 or SE7_RS08615) and (SE7_RS08095 or SE7_RS08635) | -
Pantothenate transport via ECF transporter | ATP [cytosol] + H2O [cytosol] + (R)-Pantothenate [extracellular space] -> ADP [cytosol] + H+ [cytosol] + phosphate [cytosol] + (R)-Pantothenate [cytosol] | several | - | 1157420.3.1507.peg or 1157420.3.2096.peg | -
L-proline transport via ABC system | ATP [cytosol] + H2O [cytosol] + L-proline [extracellular space] -> ADP [cytosol] + H+ [cytosol] + phosphate [cytosol] + L-proline [cytosol] | several | - | SE7_RS07185 or SE7_RS07190 | -
Putrescine-ABC transport | ATP [cytosol] + H2O [cytosol] + Putrescine [extracellular space] -> ADP [cytosol] + H+ [cytosol] + phosphate [cytosol] + Putrescine [cytosol] | several | 3.6.3.31 | unknown gene and SE7_RS09205 and unknown gene and SE7_RS09200 and SE7_RS09190 and unknown gene and SE7_RS09195 | -
Ubiquinone-8 uptake via ABC transporter | ATP [cytosol] + H2O [cytosol] + Ubiquinone-8 [extracellular space] -> ADP [cytosol] + H+ [cytosol] + phosphate [cytosol] + Ubiquinone-8 [cytosol] | several | - | - | -
riboflavin transport in via proton symport reversible | H+ [extracellular space] + Riboflavin [extracellular space] <-> H+ [cytosol] + Riboflavin [cytosol] | several | - | SE7_RS07500 | -
Riboflavin Transport (ATP Dependent) | ATP [cytosol] + H2O [cytosol] + Riboflavin [extracellular space] -> ADP [cytosol] + H+ [cytosol] + phosphate [cytosol] + Riboflavin [cytosol] | several | - | 1157420.3.1753.peg | -
salicin transport via PEP:Pyr PTS | Phosphoenolpyruvate [cytosol] + Salicin [extracellular space] -> Pyruvate [cytosol] + Salicin 6-phosphate [cytosol] | several | - | SE7_RS14330 and SE7_RS08490 and SE7_RS08490 and SE7_RS08490 and unknown gene | -
D sorbitol transport via PEPPyr PTS | Phosphoenolpyruvate [cytosol] + D-glucitol [extracellular space] -> Pyruvate [cytosol] + D-Sorbitol 6-phosphate [cytosol] | several | - | SE7_RS14330 and SE7_RS05540 and SE7_RS05535 and unknown gene and (SE7_RS05545 or SE7_RS15325) | -
L-serine reversible transport via proton symport | H+ [extracellular space] + L-serine [extracellular space] <-> H+ [cytosol] + L-serine [cytosol] | several | - | SE7_RS12650 or SE7_RS10795 | -
Siroheme transport via ABC system | ATP [cytosol] + H2O [cytosol] + Siroheme [extracellular space] -> ADP [cytosol] + H+ [cytosol] + phosphate [cytosol] + Siroheme [cytosol] | several | - | - | -
sulfate transport in via proton symport | H+ [extracellular space] + sulfate [extracellular space] <-> H+ [cytosol] + sulfate [cytosol] | several | - | SE7_RS13480 | -
spermidine transport via ABC system | ATP [cytosol] + H2O [cytosol] + Spermidine [extracellular space] -> ADP [cytosol] + H+ [cytosol] + phosphate [cytosol] + Spermidine [cytosol] | several | 3.6.3.31 | unknown gene and SE7_RS09190 and SE7_RS09195 and SE7_RS09200 and unknown gene and SE7_RS09205 and unknown gene | -
stachyose transport via ABC system (import) | ATP [cytosol] + H2O [cytosol] + Stachyose [extracellular space] -> ADP [cytosol] + H+ [cytosol] + phosphate [cytosol] + Stachyose [cytosol] | several | - | - | -
succinate transport via proton symport | H+ [extracellular space] + Succinate [extracellular space] <-> H+ [cytosol] + Succinate [cytosol] | several | - | - | -
sucrose transport via PEP:Pyr PTS | Phosphoenolpyruvate [cytosol] + Sucrose [extracellular space] -> Pyruvate [cytosol] + Sucrose 6-phosphate [cytosol] | several | 2.7.1.69 | unknown gene and (SE7_RS10945 or SE7_RS16010 or SE7_RS09390) and SE7_RS14330 and (SE7_RS09390 or SE7_RS16010 or SE7_RS10945) | -
thiamine transport via ABC system | ATP [cytosol] + H2O [cytosol] + Thiamin [extracellular space] -> ADP [cytosol] + H+ [cytosol] + phosphate [cytosol] + Thiamin [cytosol] | several | - | 1157420.3.1684_25.peg or 1157420.3.1685_23.peg or 1157420.3.1686_24.peg | -
L-threonine reversible transport via proton symport | H+ [extracellular space] + L-threonine [extracellular space] <-> H+ [cytosol] + L-threonine [cytosol] | several | - | - | -
trehalose transport via PEP:Pyr PTS | Phosphoenolpyruvate [cytosol] + Trehalose [extracellular space] -> Pyruvate [cytosol] + alpha,alpha-Trehalose 6-phosphate [cytosol] | several | 2.7.1.69 | SE7_RS12600 and unknown gene and SE7_RS12600 and SE7_RS14330 | -
L-tryptophan reversible transport via proton symport | H+ [extracellular space] + L-tryptophan [extracellular space] <-> H+ [cytosol] + L-tryptophan [cytosol] | several | - | - | -
Tyramine transport in via proton symport reversible | H+ [extracellular space] + Tyramine [extracellular space] <-> H+ [cytosol] + Tyramine [cytosol] | several | - | - | -
L-tyrosine reversible transport via proton symport | H+ [extracellular space] + L-tyrosine [extracellular space] <-> H+ [cytosol] + L-tyrosine [cytosol] | several | - | 1157420.3.2365.peg or 1157420.3.2432.peg | -
uracil transport in via proton symport | H+ [extracellular space] + uracil [extracellular space] -> H+ [cytosol] + uracil [cytosol] | several | - | SE7_RS06285 | -
L-valine reversible transport via proton symport | H+ [extracellular space] + L-valine [extracellular space] <-> H+ [cytosol] + L-valine [cytosol] | several | - | SE7_RS12640 or SE7_RS08435 | -
L-Valine Transport in via Sodium Symport | Sodium [extracellular space] + L-valine [extracellular space] -> Sodium [cytosol] + L-valine [cytosol] | several | - | 1157420.3.158_27.peg | -
xanthine transport in via proton symport | H+ [extracellular space] + Xanthine [extracellular space] -> H+ [cytosol] + Xanthine [cytosol] | several | - | 1157420.3.1653.peg | -
Major Facilitator(MFS) TCDB:2.A.1.14.6 | Chloride [extracellular space] <-> Chloride [cytosol] | several | - | SE7_RS08260 | -
7-Aminoclonazepam transport, reversible, hypothetical reaction | 7-Aminoclonazepam [extracellular space] <-> 7-Aminoclonazepam [cytosol] | several | - | - | -
7-Amino Nitrozepam transport, reversible, hypothetical reaction | 7-Amino Nitrozepam [extracellular space] <-> 7-Amino Nitrozepam [cytosol] | several | - | - | -
Chloramphenicol transport, reversible, hypothetical reaction | Chloramphenicol [extracellular space] <-> Chloramphenicol [cytosol] | several | - | - | -
Clonazepam transport, reversible, hypothetical reaction | Clonazepam [extracellular space] <-> Clonazepam [cytosol] | several | - | - | -
Transport of 1,4-Dihydroxy-2-naphthoate, hypothetical reaction | 1,4-Dihydroxy-2-naphthoate [extracellular space] <-> 1,4-Dihydroxy-2-naphthoate [cytosol] | several | - | - | -
Nitrosochloramphenicol transport, reversible, hypothetical reaction | Nitrosochloramphenicol [extracellular space] <-> Nitrosochloramphenicol [cytosol] | several | - | - | -
Nitrazepam transport, reversible, hypothetical reaction | Nitrazepam, Benzalin, Neozepam [extracellular space] <-> Nitrazepam, Benzalin, Neozepam [cytosol] | several | - | - | -
Copper transport via ABC system | ATP [cytosol] + Cu2+ [extracellular space] + H2O [cytosol] -> ADP [cytosol] + Cu2+ [cytosol] + H+ [cytosol] + phosphate [cytosol] | several | 3.6.3.4 | SE7_RS11315 or SE7_RS06765 or SE7_RS11270 or SE7_RS11330 or SE7_RS11195 or SE7_RS08160 or SE7_RS08190 or SE7_RS14470 or SE7_RS11280 | -
Copper export via ATPase | ATP [cytosol] + Cu2+ [cytosol] + H2O [cytosol] -> ADP [cytosol] + Cu2+ [extracellular space] + H+ [cytosol] + phosphate [cytosol] | several | 3.6.3, 3.6.3.4 | SE7_RS14470 or SE7_RS11280 or SE7_RS08190 or SE7_RS08160 or SE7_RS11195 or SE7_RS11330 or SE7_RS11270 or SE7_RS06765 or SE7_RS11315 | -
Folate Transport by ABCa11 | ATP [cytosol] + Folate [cytosol] + H2O [cytosol] -> ADP [cytosol] + Folate [extracellular space] + H+ [cytosol] + phosphate [cytosol] | several | - | 1157420.3.1720_25.peg or 1157420.3.789_25.peg or 1157420.3.94_27.peg or 1157420.3.95_27.peg or 1157420.3.96_26.peg | -
Folate Transport via Proton Symport | Folate [extracellular space] + H+ [extracellular space] <-> Folate [cytosol] + H+ [cytosol] | several | - | - | -
magnesium transport via ABC system | ATP [cytosol] + H2O [cytosol] + magnesium [extracellular space] -> ADP [cytosol] + H+ [cytosol] + magnesium [cytosol] + phosphate [cytosol] | several | 3.6.3.2 | - | -
magnesium transport in/out via permease (no H+) | magnesium [cytosol] <-> magnesium [extracellular space] | several | - | SE7_RS13870 | -
D-ribose transport out via ABC system | ATP [cytosol] + H2O [cytosol] + D-ribose [cytosol] -> ADP [cytosol] + H+ [cytosol] + phosphate [cytosol] + D-ribose [extracellular space] | several | - | unknown genes and SE7_RS10310 and unknown gene | -
D-ribose transport via ABC system | ATP [cytosol] + H2O [cytosol] + D-ribose [extracellular space] -> ADP [cytosol] + H+ [cytosol] + phosphate [cytosol] + D-ribose [cytosol] | several | 3.6.3.17 | unknown genes and SE7_RS10310 and unknown gene | -

Subsystem: Transport, extracellular